BC03LN_50 (blhansen/GEM_method_review): Purine and Pyrimidine Biosynthesis
Organism: an organism or community that the file does not name
3 reactions and 3 genes.
The model file names no subsystems; reactions are grouped by the subsystem or pathway that their identifiers have in BiGG, VMH, KEGG or MetaCyc, so a group may be only a fragment of its pathway.

- 10-formyltetrahydrofolate(2-) + 5-amino-1-(5-phospho-D-ribosyl)imidazole-4-carboxamide(2-) <=> 5-formamido-1-(5-phospho-D-ribosyl)imidazole-4-carboxamide(2-) + (6S)-5,6,7,8-tetrahydrofolate(2-) in the cytoplasm. phosphoribosylaminoimidazolecarboxamide formyltransferase (EC 2.1.2.3), encoded by HGNC:794.
- water + IMP(2-) <=> 5-formamido-1-(5-phospho-D-ribosyl)imidazole-4-carboxamide(2-) in the cytoplasm. IMP cyclohydrolase (EC 2.1.2.3, 3.5.4.10), encoded by HGNC:794.
- water + IMP(2-) + NAD(1-) => proton + NADH(2-) + 5'-xanthylate(2-) in the cytoplasm. IMP dehydrogenase (EC 1.1.1.205), encoded by HGNC:6052 or HGNC:6053.